# Cutin, suberine and wax biosynthesis - Acinetobacter baumannii AYE
KEGG pathway aby00073
Organism: Acinetobacter baumannii AYE (Prokaryotes > Bacteria > other Gammaproteobacteria > Acinetobacter)
The steps and any description are KEGG's general ones. This genome's genes are matched to them by orthology.
Class: Metabolism > Lipid metabolism

Reactions
* Long-chain acyl-CoA => Long-chain aldehyde. Long-chain aldehyde + CoA + NADP+ <=> Long-chain acyl-CoA + NADPH + H+ (R02620, EC 1.2.1.-). Catalysed by fatty acyl-CoA reductase: acr1 (ABAYE0263).
* Long-chain acyl-CoA + Primary alcohol => Wax ester. Long-chain acyl-CoA + Long-chain alcohol <=> CoA + Wax ester (R13459, EC 2.3.1.75). Catalysed by wax synthase / diacylglycerol O-acyltransferase: wax-dgaT (ABAYE0708).
